One subsystem of AGORA2 Escherichia sp TW09308, a genome-scale metabolic model of Escherichia sp TW09308, version 2.01: 7 reactions and 10 genes.

- (S)-3-hydroxybutanoyl-CoA(4-) <=> (R)-3-hydroxybutanoyl-CoA(4-) in the cytosol. (S)-3-Hydroxybutanoyl-coa[c] 3-epimerase (EC 5.1.2.3), encoded by ESM_RS0115050 or ESM_RS0108245. MetaNetX MNXR6494.
- Acetoacetyl-CoA + Acetate <=> Acetoacetate + Acetyl-CoA in the cytosol. Acetyl-CoA:acetoacetyl-CoA transferase, reversible (EC 2.8.3.8), encoded by (ESM_RS0108545 or ESM_RS0102140 or ESM_RS0105660) and (ESM_RS0102140 or ESM_RS0108545 or ESM_RS0105665). MetaNetX MNXR340.
- (R)-3-hydroxybutyrate + Nicotinamide adenine dinucleotide <=> Acetoacetate + proton + Nicotinamide adenine dinucleotide - reduced in the cytosol. (R)-3-Hydroxybutanoate:NAD+ oxidoreductase (EC 1.1.1.30), encoded by ESM_RS0112340. MetaNetX MNXR943.
- Acetate + Butanoyl-CoA <=> Acetyl-CoA + Butyrate in the cytosol. Acetyl-CoA:butyrate-CoA transferase, reversible (EC 2.8.3.8), encoded by (ESM_RS0105665 or ESM_RS0102140 or ESM_RS0108545) and (ESM_RS0108545 or ESM_RS0102140 or ESM_RS0105660). MetaNetX MNXR980.
- crotonoyl-CoA(4-) + proton + Nicotinamide adenine dinucleotide - reduced <=> Butanoyl-CoA + Nicotinamide adenine dinucleotide in the cytosol. acyl-CoA dehydrogenase (butanoyl-CoA) (EC 1.3.8.1), encoded by ESM_RS0122050. MetaNetX MNXR410.
- Water + Nicotinamide adenine dinucleotide + Succinic semialdehyde <=> 2 proton + Nicotinamide adenine dinucleotide - reduced + Succinate in the cytosol. succinate-semialdehyde dehydrogenase (NAD), reversible (EC 1.2.1.16, 1.2.1.24), encoded by ESM_RS0101480. MetaNetX MNXR4909.
- Water + Nicotinamide adenine dinucleotide phosphate + Succinic semialdehyde <=> 2 proton + Nicotinamide adenine dinucleotide phosphate - reduced + Succinate in the cytosol. succinate-semialdehyde dehydrogenase (NADP), reversible (EC 1.2.1.16), encoded by ESM_RS0109935. MetaNetX MNXR4910.

Subsystem: Butanoate metabolism